One subsystem of Path2Models BMID000000142527, a genome-scale metabolic model of Helicobacter pylori Shi169: 13 reactions and 9 genes.
The model assigns no subsystems; reactions are grouped by the KEGG pathway of their KEGG reaction, so a group may be only a fragment of its pathway. Arrows are two-way because the pipeline did not curate directions.

1. UDP-N-acetylmuramoyl-L-alanyl-D-glutamyl-meso-2,6-diaminoheptanedioate:D-alanyl-D-alanine ligase(ADP-forming), EC 6.3.2.10, 6.3.2.15
   H(+) + UDP-N-acetylmuramoyl-L-alanyl-D-glutamyl-6-carboxy-L-lysyl-D-alanyl-D-alanine + ADP + phosphate <-> UDP-N-acetylmuramoyl-L-alanyl-D-gamma-glutamyl-meso-2,6-diaminoheptanedioate(4-) + ATP + D-alanyl-D-alanine  (intracellular)
   Genes: HPSH169_03795
   KEGG R04617

2. D-alanine:D-alanine ligase (ADP-forming), EC 6.3.2.4
   H(+) + D-alanyl-D-alanine + ADP + phosphate <-> 2 D-alanine zwitterion + ATP  (intracellular)
   Genes: HPSH169_03785
   KEGG R01150

3. UDP-N-acetylmuramoyl-L-alanyl-D-glutamyl-L-lysine:alanyl-D-alanine ligase (ADP-forming), EC 6.3.2.10
   H(+) + ADP + UDP-N-acetyl-alpha-D-muramoyl-L-alanyl-gamma-D-glutamyl-L-lysyl-D-alanyl-D-alanine + phosphate <-> ATP + D-alanyl-D-alanine + UDP-N-acetylmuramoyl-L-alanyl-D-gamma-glutamyl-L-lysine(3-)  (intracellular)
   Genes: HPSH169_03795
   KEGG R04573

4. UDP-N-acetylmuramoyl-L-alanyl-D-glutamate:(L)-meso-2,6-diaminoheptanedioate gamma-ligase (ADP-forming), EC 6.3.2.13
   H(+) + UDP-N-acetylmuramoyl-L-alanyl-D-gamma-glutamyl-meso-2,6-diaminoheptanedioate(4-) + ADP + phosphate <-> ATP + meso-2,6-diaminopimelic acid dizwitterion + UDP-N-acetylmuramoyl-L-alanyl-D-glutamate(4-)  (intracellular)
   Genes: HPSH169_07360
   KEGG R02788

5. UDP-N-acetylmuramoyl-L-alanine:D-glutamate ligase(ADP-forming), EC 6.3.2.9
   H(+) + ADP + phosphate + UDP-N-acetylmuramoyl-L-alanyl-D-glutamate(4-) <-> UDP-N-acetylmuramoyl-L-alaninate(3-) + ATP + D-glutamate  (intracellular)
   Genes: HPSH169_02545
   KEGG R02783

6. UDP-N-acetylmuramate:L-alanine ligase (ADP-forming), EC 6.3.2.8
   H(+) + UDP-N-acetylmuramoyl-L-alaninate(3-) + ADP + phosphate <-> ATP + L-alanine zwitterion + UDP-N-acetyl-alpha-D-muramate  (intracellular)
   Genes: HPSH169_03210
   KEGG R03193

7. UDP-N-acetylmuramate:NADP+ oxidoreductase, EC 1.1.1.158
   H(+) + NADH(2-) + UDP-N-acetyl-3-O-(1-carboxylatovinyl)-alpha-D-glucosamine <-> UDP-N-acetyl-alpha-D-muramate + NAD(+)  (intracellular)
   Genes: HPSH169_06955
   KEGG R03191

8. UDP-N-acetylmuramate:NADP+ oxidoreductase, EC 1.1.1.158
   H(+) + UDP-N-acetyl-3-O-(1-carboxylatovinyl)-alpha-D-glucosamine + NADPH <-> NADP(+) + UDP-N-acetyl-alpha-D-muramate  (intracellular)
   Genes: HPSH169_06955
   KEGG R03192

9. UDP-N-acetyl-D-glucosamine:N-acetyl-alpha-D-muramyl(oyl-L-Ala-gamma-D-Glu-L-Lys-D-Ala-D-Ala)-diphosphoundecaprenol 4-beta-N-acetylglucosaminlytransferase, EC 2.4.1.227
   H(+) + undecaprenyldiphosphonato-N-acetyl-(N-acetylglucosaminyl)muramoyl-L-alanyl-gamma-D-glutamyl-L-lysyl-D-alanyl-D-alanine + UDP <-> undecaprenyldiphosphonato-N-acetylmuramoyl-L-alanyl-D-gamma-glutamyl-L-lysyl-D-alanyl-D-alanine + UDP-N-acetyl-alpha-D-glucosamine(2-)  (intracellular)
   Genes: HPSH169_05705
   KEGG R05662, R06173

10. UDPMurAc(oyl-L-Ala-D-gamma-Glu-L-Lys-D-Ala-D-Ala):undecaprenyl-phosphate phospho-N-acetylmuramoyl-pentapeptide-transferase, EC 2.7.8.13
   undecaprenyldiphosphonato-N-acetylmuramoyl-L-alanyl-D-gamma-glutamyl-L-lysyl-D-alanyl-D-alanine + UMP(2-) <-> UDP-N-acetyl-alpha-D-muramoyl-L-alanyl-gamma-D-glutamyl-L-lysyl-D-alanyl-D-alanine + ditrans,octacis-undecaprenyl phosphate  (intracellular)
   Genes: HPSH169_02540
   KEGG R05629

11. UDP-N-acetylmuramoyl-L-alanyl-gamma-D-glutamyl-meso-2,6-diaminopimeloyl-D-alanyl-D-alanine:undecaprenyl-phosphate phospho-N-acetylmuramoyl-pentapeptide-transferase, EC 2.7.8.13
   UDP-N-acetylmuramoyl-L-alanyl-D-glutamyl-6-carboxy-L-lysyl-D-alanyl-D-alanine + ditrans,octacis-undecaprenyl phosphate <-> N-acetylmuramoyl-L-alanyl-D-glutamyl-meso-2,6-diaminopimelyl-D-alanyl-D-alanine-diphosphoundecaprenol + UMP(2-)  (intracellular)
   Genes: HPSH169_02540
   KEGG R05630

12. UDP-N-acetyl-D-glucosamine:undecaprenyl-diphospho-N-acetylmuramoyl-L-alanyl-gamma-D-glutamyl-meso-2,6-diaminopimeloyl-D-alanyl-D-alanine 4-beta-N-acetylglucosaminlytransferase, EC 2.4.1.227
   H(+) + N-acetylmuramoyl-L-alanyl-D-glutamyl-meso-2,6-diaminopimelyl-D-alanyl-D-alanine-diphosphoundecaprenyl-N-acetylglucosamine + UDP <-> N-acetylmuramoyl-L-alanyl-D-glutamyl-meso-2,6-diaminopimelyl-D-alanyl-D-alanine-diphosphoundecaprenol + UDP-N-acetyl-alpha-D-glucosamine(2-)  (intracellular)
   Genes: HPSH169_05705
   KEGG R05032, R06174

13. Phosphoenolpyruvate:UDP-N-acetyl-D-glucosamine 1-carboxyvinyl-transferase, EC 2.5.1.7
   UDP-N-acetyl-alpha-D-glucosamine(2-) + phosphoenolpyruvate <-> UDP-N-acetyl-3-O-(1-carboxylatovinyl)-alpha-D-glucosamine + phosphate  (intracellular)
   Genes: HPSH169_03325
   KEGG R00660

Subsystem: Peptidoglycan biosynthesis